One subsystem of KBase model GCF_001273775.1, a genome-scale metabolic model of Nitrospira moscoviensis: 10 reactions.
The model file names no subsystems; reactions are grouped by the subsystem or pathway that their identifiers have in BiGG, VMH, KEGG or MetaCyc, so a group may be only a fragment of its pathway.

1. LPS heptose kinase I (LPS core synthesis)
   ATP + heptosyl-heptosyl-kdo2-lipidA => ADP + 4 H+ + phospho-heptosyl-heptosyl-kdo2-lipidA  (cytosol)

2. heptosyltransferase III (LPS core synthesis)
   ADP-L-glycero-D-manno-heptose + phospho-heptosyl-heptosyl-kdo2-lipidA => ADP + heptosyl-phospho-heptosyl-heptosyl-kdo2-lipidA  (cytosol)

3. LPS heptose kinase II (LPS core synthesis)
   ATP + heptosyl-phospho-heptosyl-heptosyl-kdo2-lipidA => ADP + H+ + phospho-heptosyl-phospho-heptosyl-heptosyl-kdo2-lipidA  (cytosol)

4. 3-deoxy-D-manno-octulosonic acid transferase III (LPS core biosynthesis)
   CMP-KDO + phospho-heptosyl-phospho-heptosyl-heptosyl-kdo2-lipidA => CMP + H+ + kdo-phospho-heptosyl-phospho-heptosyl-heptosyl-kdo2-lipidA  (cytosol)

5. rhamnosyltransferase I (LPS core biosynthesis)
   4 H+ + dTDP-rhamnose + kdo-phospho-heptosyl-phospho-heptosyl-heptosyl-kdo2-lipidA => dTDP + inner core oligosaccharide lipid A  (cytosol)

6. glucosyltransferase I (LPS core synthesis)
   UDP-glucose + inner core oligosaccharide lipid A => UDP + 4 H+ + glucosyl-inner core oligosaccharide lipid A  (cytosol)

7. galactosyltransferase I (LPS core synthesis)
   UDP-glucose + glucosyl-inner core oligosaccharide lipid A => UDP + galactosyl-glucosyl-inner core oligosaccharide lipid A  (cytosol)

8. glucosyltransferase II (LPS core synthesis)
   UDP-glucose + galactosyl-glucosyl-inner core oligosaccharide lipid A => UDP + glucosyl-galactosyl-glucosyl-inner core oligosaccharide lipid A  (cytosol)

9. glucosyltransferase III (LPS core synthesis)
   UDP-glucose + glucosyl-galactosyl-glucosyl-inner core oligosaccharide lipid A => UDP + glucosyl-glucosyl-galactosyl-glucosyl-inner core oligosaccharide lipid A  (cytosol)

10. heptosyltransferase IV (LPS core synthesis)
   ADP-L-glycero-D-manno-heptose + glucosyl-glucosyl-galactosyl-glucosyl-inner core oligosaccharide lipid A => ADP + core oligosaccharide lipid A  (cytosol)

Subsystem: Lipopolysaccharide Biosynthesis / Recycling